Reactions with no subsystem in Streptobacillus moniliformis
Subsystem of 34105.52 (emmamglass/Bacterial_Pathogens_GENRE_Database), a genome-scale metabolic model of Streptobacillus moniliformis. It holds 107 reactions and 73 genes.
The model names genes by KEGG entries, such as lagg:B0E33_10030. These are probably homologs, not this organism's own genes.

1. Monocarboxylic acid amide amidohydrolase (rxn06522_c), EC 3.5.1.4
   Monocarboxylic acid amide + H2O ⇌ Carboxylic acid + NH3  (cytosol)
   Genes: lagg:B0E33_10030 or smf:Smon_0612

2. L-lysine:[tRNA(Ile2)]-cytidine34 ligase (AMP-forming) (rxn16439_c), EC 6.3.4.19
   [tRNA(Ile2)]-cytidine34 + ATP + L-Lysine ⇌ [tRNA(Ile2)]-lysidine34 + H2O + PPi + AMP  (cytosol)
   Genes: smf:Smon_0631 or taf:THA_441 or aft:BBF96_15210

3. dTDPglucose 4-epimerase (rxn32605_c), EC 5.1.3.2
   dTDPglucose ⇌ dTDP-galactose  (cytosol)
   Genes: smf:Smon_0322

4. Dihydrolipoamide Dehydrogenase (rxn38078_c), EC 1.8.1.4
   Dihydrolipoamide + NAD ⇌ Lipoamide + NADH + H+  (cytosol)
   Genes: smf:Smon_1215

5. PYRUVATEDECARB-RXN (rxn38276_c), EC 1.2.4.1
   Pyruvate + H+ + Lipoamide → S-Acetyldihydrolipoamide + CO2  (cytosol)
   Genes: smf:Smon_1217 or smf:Smon_1218

6. Purine-Nucleoside:Phosphate Ribosyltransferase (rxn01684_c), EC 2.4.2.1
   Purine + Ribose 1-phosphate → Nebularine + Phosphate  (cytosol)
   Genes: smf:Smon_0760 or smf:Smon_0510

7. Hydrogen-sulfide:ferredoxin oxidoreductase (rxn35488_c), EC 1.8.7.1
   Selenite + 7 H+ + 6 Reducedferredoxin ⇌ Selenide + 3 H2O + 6 Oxidizedferredoxin  (cytosol)
   Genes: pmx:PERMA_0517

8. RXN-11040 (rxn28171_c)
   Selenide ⇌ Selenocysteine  (cytosol)

9. L Glutamate Ferredoxin Oxidoreductase Transaminating (rxn31383_c)
   10 2-Oxoglutarate + 10 L-Glutamine + 20 H+ + 7 Reducedferredoxin ⇌ 20 L-Glutamate + 7 Oxidizedferredoxin  (cytosol)

10. Glutamyl-tRNA synthetase, mitochondrial (rxn13032_c)
   ATP + L-Glutamate ⇌ PPi + AMP + L-Glutamyl-tRNA-Glu  (cytosol)

11. L Glutamate Trna Glu Ligase Amp Forming (rxn31475_c)
   33 ATP + 26 L-Glutamate + 12 tRNA-Glu ⇌ 22 PPi + 43 AMP + 39 H+ + 6 L-Glutamyl-tRNA-Glu  (cytosol)

12. rxn05787 (rxn05787_c)
   Protein ⇌ L-Glutamyl-tRNA-Glu  (cytosol)

13. Protein synthesis (B. subtilis) (rxn05296_c)
   0.4928 L-Glutamate + 0.7723 Glycine + 0.5051 L-Alanine + 0.6114 L-Lysine + 0.2801 L-Aspartate + 0.3653 L-Arginine + 0.4928 L-Glutamine + 0.4091 L-Serine + 0.2145 L-Methionine + 0.1028 L-Tryptophan + 0.3329 L-Phenylalanine + 0.2097 L-Tyrosine + 0.1073 L-Cysteine + 0.6555 L-Leucine + 0.1546 L-Histidine + 0.3041 L-Proline + 0.2801 L-Asparagine + 0.5807 L-Valine + 0.3526 L-Threonine + 0.5107 L-Isoleucine ⇌ Protein  (cytosol)

14. rxn40941_c, EC 6.3.2.18
   ATP + L-Glutamate + Histamine → ADP + Phosphate + H+  (cytosol)

15. Protein biosynthesis (protein_rxn)
   0.5 L-Alanine + 0.25 L-Arginine + 0.5 L-Asparagine + 0.5 L-Aspartate + 0.05 L-Cysteine + 0.25 L-Glutamine + 0.5 L-Glutamate + 0.5 Glycine + 0.05 L-Histidine + 0.5 L-Isoleucine + 0.5 L-Leucine + 0.5 L-Lysine + 0.25 L-Methionine + 0.5 L-Phenylalanine + 0.25 L-Proline + 0.5 L-Serine + 0.5 L-Threonine + 0.05 L-Tryptophan + 0.25 L-Tyrosine + 0.5 L-Valine + H2O + 20 ATP → Protein biosynthesis + 20 ADP + 20 Phosphate  (cytosol)

16. Biomass Reaction (biomass_GmNeg)
   0.4 Protein biosynthesis + 0.15 RNA transcription + 0.05 DNA replication + 0.05 Lipid + 0.2 Cofactor Pool + 20 H2O + 20 ATP → Biomass + 20 ADP + 20 Phosphate  (cytosol)

17. rxn47701_c
   ATP + L-Glutamate + ACP ⇌ PPi + AMP  (cytosol)

18. ATP:N-acetyl-D-glucosamine 1-phosphotransferase (rxn15882_c), EC 2.7.1.162
   ATP + N-Acetyl-beta-D-glucosamine ⇌ 2-acetamido-2-deoxy-1-O-phosphonato-alpha-D-glucopyranose + ADP + H+  (cytosol)
   Genes: sgn:SGRA_0649

19. N-Acetylmuramoyl-Ala amidohydrolase (rxn02875_c), EC 3.5.1.28
   N-Acetylmuramoyl-Ala + H2O ⇌ N-Acetyl-D-muramoate + L-Alanine  (cytosol)
   Genes: roc:HF520_02550 or btn:BTF1_32901 or smf:Smon_0714 or cth:Cthe_0605 or asb:RATSFB_0177

20. aminopeptidase (met-ala) (rxn30247_c)
   L-met-L-ala + H2O ⇌ L-Alanine + L-Methionine  (cytosol)

21. Aminotransferase (rxn11347_c)
   L-Methionine + 3MOP ⇌ 4-methylthio 2-oxobutyrate + L-Isoleucine  (cytosol)

22. Valine:(S)-3-methyl-2-oxopentanoate aminotransferase (rxn01577_c), EC 2.6.1.32
   L-Valine + 3MOP ⇌ 3-Methyl-2-oxobutanoate + L-Isoleucine  (cytosol)

23. Aminotransferase (rxn11204_c)
   L-Tryptophan + 4-methylthio 2-oxobutyrate → L-Methionine + p-hydroxyphenylpyruvate  (cytosol)

24. (Deoxyribonucleotide)n:5'-phospho-(deoxyribonucleotide)m ligase (AMP-forming, NMN-forming) (rxn15043_c), EC 6.5.1.2
   DNA 5'-phosphate + NAD ⇌ DNA + AMP + Nicotinamide ribonucleotide  (cytosol)
   Genes: rum:CK1_05510 or smf:Smon_0947 or rmc:RMONA_03735 or eex:EZJ17_02505

25. (Deoxyribonucleotide)n:5'-phospho-(deoxyribonucleotide)m ligase (AMP-forming) (rxn15042_c), EC 6.5.1.1
   DNA 5'-phosphate + ATP ⇌ PPi + AMP + DNA  (cytosol)
   Genes: ppsy:AOC04_12150

26. ATP:adenylylsulfate 3'-phosphotransferase (rxn03372_c), EC 2.7.1.25
   Adenylylselenate + ATP ⇌ 3'-Phosphoadenylylselenate + ADP + H+  (cytosol)
   Genes: ctyk:CTK_C12920 or ahu:A6A40_03165 or aol:S58_11700 or pmob:HG718_01310 or boi:BLM15_06860

27. tRNA-guanine:queuine tRNA-ribosyltransferase (rxn06485_c), EC 2.4.2.29
   Base Q + tRNA guanine ⇌ tRNA queuine + Guanine  (cytosol)
   Genes: smf:Smon_0820 or psf:PSE_3210

28. R05511_c (rxn31706_c), EC 3.1.1.45
   cis-2-Chlorodienelactone + H2O → 2-Chloromaleylacetate + ADP  (cytosol)
   Genes: bop:AXW83_24190

29. 6-Phospho-Beta-D-Glucosyl-(1->4)-D-Glucose 6-Phosphoglucohydrolase (rxn15078_c), EC 3.2.1.86
   cellobiose 6-phoshate + H2O ⇌ beta-D-Glucose + beta-D-Glucose 6-phosphate  (cytosol)
   Genes: smf:Smon_1352 or smf:Smon_0202

30. [enzyme]-S-sulfanylcysteine:tRNA-uridine sulfurtransferase(ATP-hydrolysing) (rxn14132_c), EC 2.8.1.4
   tRNA uridine + C15812 + ATP ⇌ C15811 + tRNA containing s2U + PPi + AMP  (cytosol)
   Genes: smf:Smon_0856

31. tRNA uridine 5-carboxymethylaminomethyl modification (rxn14208_c)
   Glycine + 5-Formyltetrahydrofolate + AH2 + tRNA containing s2U ⇌ A + tRNA containing cnm5s2U + H2O + Tetrahydrofolate  (cytosol)
   Genes: baj:BCTU_008 or lsz:JCM16776_2003 or syb:TZ53_04725 or smf:Smon_0097 or coj:CORN_0570 or smf:Smon_1128 or sez:Sez_1175 or elt:FGE20_10190 or smf:Smon_0951

32. R04242_c (rxn31447_c)
   2 H+ + 3 THF-L-glutamate ⇌ 3 Tetrahydrofolate + Poly-L-glutamate  (cytosol)

33. Nadph:Acceptor Oxidoreductase (rxn05797_c), EC 1.6.99.1
   NADPH + H+ + A ⇌ NADP + AH2  (cytosol)
   Genes: smf:Smon_1392

34. 3'(2'),5'-BISPHOSPHATE-NUCLEOTIDASE-RXN (rxn32810_c), EC 3.1.3.7
   Adenosine 3-5-bisphosphate + H2O → Phosphate + AMP  (cytosol)
   Genes: dat:HRM2_10850 or brm:Bmur_0318 or smf:Smon_0983

35. CTP,CTP,ATP:tRNA cytidylyl,cytidylyl,adenylyltransferase (rxn16219_c), EC 2.7.7.72
   tRNA precursor + ATP + 2 CTP ⇌ tRNA with a 3' CCA end + 3 PPi  (cytosol)
   Genes: smf:Smon_0852

36. ATP:tRNA adenylyltransferase (rxn16223_c), EC 2.7.7.72
   tRNA with a 3' CC + ATP ⇌ PPi + H+ + tRNA with a 3' CCA end  (cytosol)
   Genes: smf:Smon_0852

37. CTP:tRNA cytidylyltransferase (rxn16220_c), EC 2.7.7.72
   CTP + tRNA precursor ⇌ tRNA with a 3' cytidine + PPi  (cytosol)
   Genes: smf:Smon_0852

38. CTP:tRNA cytidylyltransferase (rxn16221_c), EC 2.7.7.72
   CTP + tRNA with a 3' cytidine ⇌ tRNA with a 3' CC + PPi + H+  (cytosol)
   Genes: smf:Smon_0852

39. Cyanoglycoside glucohydrolase (rxn32425_c), EC 3.2.1.21
   Cyanoglycoside + H2O ⇌ Cyanohydrin + D-Glucose  (cytosol)
   Genes: noa:BKM31_32915

40. Acetaldehyde oxime hydro-lyase (rxn02030_c), EC 4.99.1.5
   Aldoxime ⇌ R-CN + H2O  (cytosol)
   Genes: noh:G5V57_16060

41. Dolichyl-Diphosphooligosaccharide:Protein-L-Asparagine Oligopolysaccharidotransferase (rxn06620_c), EC 2.4.1.119, 2.4.99.18
   Protein asparagine + Oligosaccharide-PP-Dol ⇌ Glycoprotein with the oligosaccharide chain attached by N-glycosyl linkage to protein L-asparagine + Dolichyl diphosphate  (cytosol)
   Genes: ndv:NDEV_0103 or taa:NMY3_00408

42. 2-dehydro-L-idonate:NADP+ 5-oxidoreductase (rxn15833_c), EC 1.1.1.274
   2-Dehydro-D-galactonate + NADP ⇌ 2,5-diketo-D-gluconate + NADPH + H+  (cytosol)
   Genes: amyb:BKN51_05695 or mesp:C1M53_31145

43. Starch Synthase (rxn31314_c), EC 2.4.1.21
   ADPglucose ⇌ ADP + Amylose  (cytosol)
   Genes: smf:Smon_0781

44. 1,4-alpha-glucan branching enzyme / starch branching enzyme class II (SBE2-1) (rxn31229_c), EC 2.4.1.18
   2 Amylose ⇌ Starch  (cytosol)
   Genes: smf:Smon_0294

45. [matodextrin has been excluded, C unbalanced]beta-amylase (BMY1) / 1,4-alpha-D-glucan maltohydrolase (rxn34305_c), EC 3.2.1.2
   H2O + Starch ⇌ Maltose  (cytosol)
   Genes: smf:Smon_1393 or smf:Smon_1342

46. Alpha-Amylase, Amy3, Putative / 1,4-Alpha-D-Glucan Glucanohydrolase, Putative (rxn31228_c), EC 3.2.1.1
   Starch ⇌ Dextrin  (cytosol)
   Genes: smf:Smon_1342

47. ADP Glucose Pyrophosphorylase (rxn33894_c), EC 2.7.7.27
   50 ATP + 50 Glucose-1-phosphate ⇌ 50 ADP + 50 PPi + Starch  (cytosol)

48. Atp R Mevalonate 5 Phosphotransferase (rxn31430_c)
   2 Mevalonic acid + 9 ATP → 9 ADP + 11 H+ + 9 5-phosphomevalonate  (cytosol)
   Genes: smf:Smon_1124

49. Pled (rxn26310_c), EC 2.7.7.65
   2 GTP ⇌ cdiGMP + 2 PPi + 2 H+  (cytosol)
   Genes: nap:C3L23_05350 or sur:STAUR_4495

50. Atp:L-Selenomethione S-Adenosyltransferase (rxn03264_c), EC 2.5.1.6
   H2O + ATP + Selenomethionine ⇌ Se-Adenosylselenomethionine + Phosphate + PPi + H+  (cytosol)
   Genes: smf:Smon_0415

51. glutathione-disulfide reductase (rxn34789_c), EC 1.8.1.7
   NADH + H+ + Oxidized glutathione ⇌ NAD + 2 GSH  (cytosol)
   Genes: llm:llmg_2331

52. rxn06999 (rxn06999_c), EC 2.7.-.-
   Phosphatidylethanolamine ⇌ 1,2-Diacyl-sn-glycerol  (cytosol)

53. para-aminobenzoate synthetase component II (rxn11258_c)
   Chorismate + L-Glutamine → ABEE + Pyruvate + L-Glutamate + H+  (cytosol)

54. Cofactor Pool (cofactor_rxn)
   0.005 Mn2+ + 0.005 Na+ + 0.005 K+ + 0.005 BIOT + 0.005 PAN + 0.005 Pyridoxol + 0.005 Folate + 0.005 Nicotinamide + 0.005 ABEE + 0.005 Riboflavin + 0.005 Thiamin + 0.005 Co2+ + 0.005 Mg + 0.005 Ca2+ + 0.005 Fe2+ + 0.005 Cl- + 0.005 Acetyl-CoA + 0.0005 CoA + 0.0005 FAD + 0.005 NAD + 0.005 NADH + 0.005 NADP + 0.005 NADPH + 0.005 ATP + 0.005 ADP + 0.5 Phosphate + 0.005 PPi + 0.005 GTP + 0.005 GDP → Cofactor Pool  (cytosol)

55. Glycerophosphodiester phosphodiesterase GDE1 (rxn30131_c)
   H2O → Choline + Glycerol-3-phosphate  (cytosol)

56. acyl-ACP:sn-glycerol-3-phosphate 1-O-acyltransferase (rxn14401_c), EC 2.3.1.15
   Acyl-[acyl-carrier protein] + Glycerol-3-phosphate ⇌ ACP + 1-Acyl-sn-glycerol 3-phosphate  (cytosol)
   Genes: smf:Smon_0575

57. rxn43204_c
   ATP + L-Threonine + ACP ⇌ PPi + AMP  (cytosol)

58. rxn45209_c
   ATP + ocdca + ACP ⇌ PPi + AMP  (cytosol)

59. Phosphatidylglycerol synthase (n-C14:0) (rxn09109_c), EC 2.7.8.5
   CDP-1,2-ditetradecanoylglycerol + Glycerol-3-phosphate ⇌ CMP + Phosphatidylglycerophosphate ditetradecanoyl  (cytosol)

60. Lipid composition (lipid_rxn)
   0.005 Phosphatidylglycerophosphate ditetradecanoyl + 0.005 Phosphatidylglycerophosphate dihexadecanoyl + 0.005 Phosphatidylglycerol dioctadecanoyl + 0.005 Diglucosyl-1,2 dimyristoylglycerol + 0.005 Monoglucosyl-1,2 dimyristoylglycerol + 0.005 Diglucosyl-1,2 dipalmitoylglycerol + 0.005 Monoglucosyl-1,2 dipalmitoylglycerol → Lipid  (cytosol)

61. Phosphatidylglycerol synthase (n-C16:0) (rxn09111_c), EC 2.7.8.5
   Glycerol-3-phosphate + CDP-1,2-dihexadecanoylglycerol ⇌ CMP + Phosphatidylglycerophosphate dihexadecanoyl  (cytosol)

62. Lysophospholipase L1 (2-acylglycerophosphotidate, n-C14:0) (periplasm) (rxn08797_c), EC 3.1.1.5
   H2O + 1-tetradecanoyl-sn-glycerol 3-phosphate ⇌ H+ + Glycerol-3-phosphate + Myristic acid  (cytosol)

63. Phospholipase A2 (phosphatidate, n-C14:0) (periplasm) (rxn09145_c), EC 3.1.1.4
   1,2-ditetradecanoyl-sn-glycerol 3-phosphate + H2O ⇌ Myristic acid + 1-tetradecanoyl-sn-glycerol 3-phosphate + 2 H+  (cytosol)

64. fatty acid synthase (n-C16:1) (rxn10665_c)
   3 NADPH + O2 + 4 H+ + Malonyl-CoA + Myristic acid ⇌ hexadecenoate + 3 H2O + 3 NADP + CoA + CO2  (cytosol)

65. episterol ester hydrolase, yeast-specific (rxn13255_c)
   H2O + 0.01 episterol ester, yeast-specific ⇌ 0.01 hexacosanoate + H+ + 0.02 Palmitate + 0.03 ocdca + 0.015 Myristic acid + 0.01 Episterol + 0.655 hexadecenoate + 0.27 octadecenoate  (cytosol)

66. (16:1) Desaturase (rxn33900_c), EC 1.14.99.-
   NADH + O2 + H+ + Palmitate ⇌ 2 H2O + NAD + hexadecenoate  (cytosol)

67. Phospholipase A2 (phosphatidylglycerol, n-C18:0) (periplasm) (rxn09163_c), EC 3.1.1.4
   H2O + Phosphatidylglycerol dioctadecanoyl ⇌ ocdca + 1-Acyl-sn-glycero-3-phosphoglycerol octadecanoyl + H+  (cytosol)

68. Lysophospholipase L1 (2-acylglycerophosphoglycerol, n-C18:0) (periplasm) (rxn08815_c), EC 3.1.1.5
   1-Acyl-sn-glycero-3-phosphoglycerol octadecanoyl + H2O ⇌ Glycerophosphoglycerol + H+ + ocdca  (cytosol)

69. b-ketoacyl synthetase (n-C18:1) (rxn10030_c)
   15 NADPH + Acetyl-CoA + 22 H+ + 8 Malonyl-CoA ⇌ octadecenoate + 7 H2O + 15 NADP + 9 CoA + 8 CO2  (cytosol)

70. Choline:oxygen 1-oxidoreductase (rxn00032_c), EC 1.1.3.17
   2 Choline + O2 → 2 Betaine aldehyde + 2 H2O  (cytosol)

71. RNA transcription (rna_rxn)
   0.5 CTP + 0.5 UTP + 2 ATP + 0.5 GTP + H2O → RNA transcription + 2 ADP + 2 Phosphate + PPi  (cytosol)

72. ATP:Sedoheptulose 7-phosphate 1-phosphotransferase (rxn31658_c), EC 2.7.1.11
   ATP + Sedoheptulose7-phosphate → 3 ADP + Sedoheptulose 1,7-bisphosphate  (cytosol)

73. Minor Teichoic Acid Synthesis (N=30) (rxn05263_c)
   30 UDP-N-acetyl-D-galactosamine + 30 H2O + 30 UDP-glucose ⇌ tcam + 30 UDP + 60 H+ + 30 UMP  (cytosol)

74. TECA4S (rxn10197_c)
   H2O + 30 UDP-glucose + 30 UDP-N-acetyl-D-galactosamine ⇌ 30 UDP + 30 H+ + 30 UMP + tcam  (cytosol)

75. acyl-CoA:malonyl-CoA C-acyltransferase (decarboxylating, oxoacyl- (rxn05017_c), EC 2.3.1.161
   Dihydromonacolin L → 11 NADPH + S-Adenosyl-L-methionine + Acetyl-CoA + 10 H+ + 8 Malonyl-CoA  (cytosol)

76. S-adenosyl-L-methionine:rRNA (guanine-N2-)-methyltransferase (rxn07214_c), EC 2.1.1.171, 2.1.1.172, 2.1.1.173
   S-Adenosyl-L-methionine + rRNA ⇌ rRNA containing N2-methylguanine + S-Adenosyl-homocysteine  (cytosol)
   Genes: smf:Smon_0618 or acg:AWM71_04080 or smf:Smon_0957 or fnu:FN0907 or ctx:Clo1313_0981

77. S-Adenosyl-L-methionine:tRNA (guanine-N1-)-methyltransferase (rxn11548_c)
   S-Adenosyl-L-methionine + tRNA guanine ⇌ tRNA containing N1-methylguanine + S-Adenosyl-homocysteine + H+  (cytosol)
   Genes: gtl:EP073_12140 or smf:Smon_0847

78. precorrin-6Y C5,15-methyltransferase (decarboxylating) (rxn04051_c), EC 2.1.1.132
   Cobalt-precorrin 6B + 2 S-Adenosyl-L-methionine ⇌ Cobalt-precorrin 8 + CO2 + 2 S-Adenosyl-homocysteine + H+  (cytosol)
   Genes: ful:C4N20_15065

79. Glycine/Sarcosine/Dimethylglycine N-Methyltransferase (rxn23650_c), EC 2.1.1.162
   3 S-Adenosyl-L-methionine + Glycine ⇌ BET + 3 S-Adenosyl-homocysteine + 3 H+  (cytosol)

80. biotin-synthase--ala-L-producing (rxn13428_c)
   Dethiobiotin + 2 S-Adenosyl-L-methionine + L-Cysteine → BIOT + L-Alanine + 2 L-Methionine + 2 Deoxyadenosine  (cytosol)

81. b-ketoacyl synthetase (n-C14:0) (rxn05744_c)
   12 NADPH + Acetyl-CoA + 17 H+ + 6 Malonyl-CoA → 5 H2O + 12 NADP + 7 CoA + 6 CO2 + Myristic acid  (cytosol)

82. Fatty acid oxidation (tetradecanoate) (rxn10105_c)
   6 NADH + PPi + AMP + 7 Acetyl-CoA + 7 H+ + 6 FADH2 → 6 H2O + ATP + 6 NAD + 7 CoA + 6 FAD + Myristic acid  (cytosol)

83. CDP diacylglycerol inositon 3-phosphatidyltransferase (rxn10737_c)
   CDP-1,2-dihexadecanoylglycerol + L-Inositol ⇌ CMP + H+ + 1-Phosphatidyl-myo-inositol  (cytosol)

84. phospholipase C (rxn10633_c)
   H2O + 1-Phosphatidyl-myo-inositol ⇌ Inositol 1-phosphate + H+ + 1,2-Diacyl-sn-glycerol dihexadecanoyl  (cytosol)

85. palmitoyl-UDP-glucosyltransferase (monoglucosyl) (rxn10280_c)
   1,2-Diacyl-sn-glycerol dihexadecanoyl + UDP-glucose ⇌ UDP + Monoglucosyl-1,2 dipalmitoylglycerol  (cytosol)

86. palmitoyl-UDP-glucosyltransferase (diglucosyl) (rxn10271_c)
   Monoglucosyl-1,2 dipalmitoylglycerol + UDP-glucose ⇌ Diglucosyl-1,2 dipalmitoylglycerol + UDP  (cytosol)

87. rxn47591_c
   NAD ⇌ N1-(beta-D-ribosyl)adenosine 5'(P1),5''(P2)-cyclic diphosphate + Nicotinamide  (cytosol)

88. rxn47816_c
   H2O + N1-(beta-D-ribosyl)adenosine 5'(P1),5''(P2)-cyclic diphosphate ⇌ 3 H+ + Phosphoribosyl-AMP  (cytosol)

89. rxn12071 (rxn12071_c)
   Cadaverine ⇌ Lupanine  (cytosol)

90. DNA replication (dna_rxn)
   dATP + 0.5 dCTP + TTP + 0.5 dGTP + 4 ATP + H2O → DNA replication + 4 ADP + 4 Phosphate + PPi  (cytosol)

91. myristoyl-UDP-glucosyltransferase (monoglucosyl) (rxn10281_c)
   1,2-Diacyl-sn-glycerol ditetradecanoyl + UDP-glucose ⇌ UDP + Monoglucosyl-1,2 dimyristoylglycerol  (cytosol)

92. myristoyl-UDP-glucosyltransferase (diglucosyl) (rxn10272_c)
   UDP-glucose + Monoglucosyl-1,2 dimyristoylglycerol ⇌ UDP + Diglucosyl-1,2 dimyristoylglycerol  (cytosol)

93. Imidazoleglycerol-phosphate dehydratase (rxn30136_c)
   episterol ester, yeast-specific ⇌ H2O + imidazole acetol-phosphate  (cytosol)

94. glycoprotein-phosphatidylinositol phosphatidohydrolase (rxn07123_c), EC 3.1.4.50
   H2O ⇌ 1,2-diacyl-sn-glycerol 3-phosphate  (cytosol)

95. CDP-Diacylglycerol pyrophostatase (n-C14:0) (rxn08200_c), EC 3.6.1.26
   CDP-1,2-ditetradecanoylglycerol + H2O ⇌ CMP + H+ + 1,2-ditetradecanoyl-sn-glycerol 3-phosphate  (cytosol)

96. diacylglycerol kinase (n-C14:0) (rxn08295_c), EC 2.7.1.107
   ATP + 1,2-Diacyl-sn-glycerol ditetradecanoyl ⇌ ADP + 1,2-ditetradecanoyl-sn-glycerol 3-phosphate  (cytosol)

97. rxn40611_c, EC 1.14.11.48
   O2 + 2-Oxoglutarate + XAN → CO2 + Succinate + Urate  (cytosol)

98. R02818 (rxn15366_c)
   L-Cysteine → L-Serine  (cytosol)

99. L-serine:tRNASec ligase (AMP-forming) (rxn31730_c), EC 6.1.1.11
   L-Serine + tRNA(Sec) + ATP ⇌ L-Seryl-tRNA(Sec) + 2 ADP + PPi + AMP  (cytosol)
   Genes: smf:Smon_0022

100. Phosphatidylserine Synthase, Yeast-Specific (rxn05281_c)
   L-Serine + 0.01 CDP-diacylglycerol ⇌ CMP + H+ + 0.01 ps_BS  (cytosol)

101. pyridoxine 5'-phosphate oxidase (anaerboic (rxn09071_c)
   NAD + Pyridoxine phosphate ⇌ NADH + Pyridoxal phosphate + H+  (cytosol)

102. Nitrite:Nitrite Oxidoreductase (rxn16597_c), EC 1.7.6.1
   3 Nitrite ⇌ Nitrate + H2O + H+ + 2 NO  (cytosol)

103. rxn40643_c, EC 1.14.14.47
   4 O2 + 2 L-Arginine + 4 H+ + 3 Reduced-flavodoxins ⇌ 4 H2O + 2 Citrulline + 2 NO + 3 Oxidized-flavodoxins  (cytosol)

104. nitric oxide, NAD(P)H2:oxygen oxidoreductase (rxn03990_c), EC 1.14.12.17
   NADH + 2 O2 + 2 NO → NAD + H+ + 2 Nitrate  (cytosol)

105. rxn41598_c, EC 1.18.6.2
   N2 + 12 Reduced-ferredoxins + 40 H2O + 40 ATP ⇌ 3 H2 + 12 Oxidized-ferredoxins + 40 ADP + 40 Phosphate + 2 NH3 + 26 H+  (cytosol)

106. SULFITE-REDUCTASE-(FERREDOXIN)-RXN (rxn31085_c)
   H2S + 6 Oxidized-ferredoxins ⇌ Sulfite + 6 Reduced-ferredoxins  (cytosol)

107. RXN-1161 (rxn28196_c), EC 1.7.7.-
   Nitrite + 6 Reduced-ferredoxins ⇌ H2O + NH3 + 6 Oxidized-ferredoxins  (cytosol)